One subsystem of ecMouseGEM (ecModels, model), a genome-scale metabolic model of an organism that the file does not name: 484 reactions (part 1 of 2).

1. Metabolism (Formation/Degradation) of AlaArgCys
   2 H2O + Alanyl-Arginyl-Cysteine => alanine + arginine + cysteine  (cytosol)

2. Metabolism (Formation/Degradation) of AlaArgCys (reversible)
   alanine + arginine + cysteine => 2 H2O + Alanyl-Arginyl-Cysteine  (cytosol)

3. Metabolism (Formation/Degradation) of AlaArgGly (reversible)
   alanine + arginine + glycine => 2 H2O + Alanyl-Arginyl-Glycine  (cytosol)

4. Metabolism (Formation/Degradation) of AlaArgGly
   2 H2O + Alanyl-Arginyl-Glycine => alanine + arginine + glycine  (cytosol)

5. Metabolism (Formation/Degradation) of AlaAsnLeu (reversible)
   alanine + asparagine + leucine => 2 H2O + Alanyl-Asparaginyl-Leucine  (cytosol)

6. Metabolism (Formation/Degradation) of AlaAsnLeu
   2 H2O + Alanyl-Asparaginyl-Leucine => alanine + asparagine + leucine  (cytosol)

7. Metabolism (Formation/Degradation) of AlaGlyLys (reversible)
   alanine + glycine + lysine => 2 H2O + Alanyl-Glycyl-Lysine  (cytosol)

8. Metabolism (Formation/Degradation) of AlaGlyLys
   2 H2O + Alanyl-Glycyl-Lysine => alanine + glycine + lysine  (cytosol)

9. Metabolism (Formation/Degradation) of AlaHisAla (reversible)
   2 alanine + histidine => 2 H2O + Alanyl-Histidyl-Alanine  (cytosol)

10. Metabolism (Formation/Degradation) of AlaHisAla
   2 H2O + Alanyl-Histidyl-Alanine => 2 alanine + histidine  (cytosol)

11. Metabolism (Formation/Degradation) of AlaLysThr (reversible)
   alanine + lysine + threonine => 2 H2O + Alanyl-Lysine-Threonine  (cytosol)

12. Metabolism (Formation/Degradation) of AlaLysThr
   2 H2O + Alanyl-Lysine-Threonine => alanine + lysine + threonine  (cytosol)

13. Metabolism (Formation/Degradation) of ArgAlaPhe (reversible)
   alanine + arginine + phenylalanine => 2 H2O + Arginyl-Alanine-Phenylalanine  (cytosol)

14. Metabolism (Formation/Degradation) of ArgAlaPhe
   2 H2O + Arginyl-Alanine-Phenylalanine => alanine + arginine + phenylalanine  (cytosol)

15. Metabolism (Formation/Degradation) of ArgAlaThr (reversible)
   alanine + arginine + threonine => 2 H2O + Arginyl-Alanyl-Threonine  (cytosol)

16. Metabolism (Formation/Degradation) of ArgAlaThr
   2 H2O + Arginyl-Alanyl-Threonine => alanine + arginine + threonine  (cytosol)

17. Metabolism (Formation/Degradation) of AspAlaArg (reversible)
   alanine + arginine + aspartate => 2 H2O + Asparaginyl-Alanyl-Arginine  (cytosol)

18. Metabolism (Formation/Degradation) of AspAlaArg
   2 H2O + Asparaginyl-Alanyl-Arginine => alanine + arginine + aspartate  (cytosol)

19. Metabolism (Formation/Degradation) of GluTrpAla (reversible)
   alanine + glutamate + tryptophan => 2 H2O + Glutamyl-Tryptophanyl-Alanine  (cytosol)

20. Metabolism (Formation/Degradation) of GluTrpAla
   2 H2O + Glutamyl-Tryptophanyl-Alanine => alanine + glutamate + tryptophan  (cytosol)

21. Metabolism (Formation/Degradation) of HisGlnAla (reversible)
   alanine + glutamine + histidine => 2 H2O + Histidyl-Glutaminyl-Alanine  (cytosol)

22. Metabolism (Formation/Degradation) of HisGlnAla
   2 H2O + Histidyl-Glutaminyl-Alanine => alanine + glutamine + histidine  (cytosol)

23. Metabolism (Formation/Degradation) of HisLysAla (reversible)
   alanine + histidine + lysine => 2 H2O + Histidyl-Lysyl-Alanine  (cytosol)

24. Metabolism (Formation/Degradation) of HisLysAla
   2 H2O + Histidyl-Lysyl-Alanine => alanine + histidine + lysine  (cytosol)

25. Metabolism (Formation/Degradation) of LeuAlaArg (reversible)
   alanine + arginine + leucine => 2 H2O + Leucyl-Alanyl-Arginine  (cytosol)

26. Metabolism (Formation/Degradation) of LeuAlaArg
   2 H2O + Leucyl-Alanyl-Arginine => alanine + arginine + leucine  (cytosol)

27. Metabolism (Formation/Degradation) of PheLysAla (reversible)
   alanine + lysine + phenylalanine => 2 H2O + Phenylalanyl-Lysyl-Alanine  (cytosol)

28. Metabolism (Formation/Degradation) of PheLysAla
   2 H2O + Phenylalanyl-Lysyl-Alanine => alanine + lysine + phenylalanine  (cytosol)

29. Metabolism (Formation/Degradation) of SerArgAla (reversible)
   alanine + arginine + serine => 2 H2O + Seryl-Arginyl-Alanine  (cytosol)

30. Metabolism (Formation/Degradation) of SerArgAla
   2 H2O + Seryl-Arginyl-Alanine => alanine + arginine + serine  (cytosol)

31. Metabolism (Formation/Degradation) of TrpAlaPro (reversible)
   alanine + proline + tryptophan => 2 H2O + Tryptophanyl-Alanyl-Proline  (cytosol)

32. Metabolism (Formation/Degradation) of TrpAlaPro
   2 H2O + Tryptophanyl-Alanyl-Proline => alanine + proline + tryptophan  (cytosol)

33. Metabolism (Formation/Degradation) of TrpArgAla (reversible)
   alanine + arginine + tryptophan => 2 H2O + Tryptophanyl-Arginyl-Alanine  (cytosol)

34. Metabolism (Formation/Degradation) of TrpArgAla
   2 H2O + Tryptophanyl-Arginyl-Alanine => alanine + arginine + tryptophan  (cytosol)

35. Metabolism (Formation/Degradation) of TyrAla (reversible)
   alanine + tyrosine => H2O + Tyrosyl-Alanine  (cytosol)

36. Metabolism (Formation/Degradation) of TyrAla
   H2O + Tyrosyl-Alanine => alanine + tyrosine  (cytosol)

37. Metabolism (Formation/Degradation) of TyrAlaPhe (reversible)
   alanine + phenylalanine + tyrosine => 2 H2O + Tyrosyl-Alaninyl-Phenylalanine  (cytosol)

38. Metabolism (Formation/Degradation) of TyrAlaPhe
   2 H2O + Tyrosyl-Alaninyl-Phenylalanine => alanine + phenylalanine + tyrosine  (cytosol)

39. Metabolism (Formation/Degradation) of ArgLeuPhe (reversible)
   arginine + leucine + phenylalanine => 2 H2O + Arginyl-Leucyl-Phenylalanine  (cytosol)

40. Metabolism (Formation/Degradation) of ArgLeuPhe
   2 H2O + Arginyl-Leucyl-Phenylalanine => arginine + leucine + phenylalanine  (cytosol)

41. Metabolism (Formation/Degradation) of ArgAlaAla
   arginine + D-alanyl-D-alanine => H2O + Arginyl-Alanyl-Alanine  (cytosol)

42. Metabolism (Formation/Degradation) of ArgAlaAla (reversible)
   H2O + Arginyl-Alanyl-Alanine => arginine + D-alanyl-D-alanine  (cytosol)

43. Metabolism (Formation/Degradation) of ArgGlyGly
   arginine + Glycyl-Glycine => H2O + Arginyl-Glycyl-Glycine  (cytosol)

44. Metabolism (Formation/Degradation) of ArgGlyGly (reversible)
   H2O + Arginyl-Glycyl-Glycine => arginine + Glycyl-Glycine  (cytosol)

45. Metabolism (Formation/Degradation) of ArgArg (reversible)
   2 arginine => H2O + Arginyl-Arginine  (cytosol)

46. Metabolism (Formation/Degradation) of ArgArg
   H2O + Arginyl-Arginine => 2 arginine  (cytosol)

47. Metabolism (Formation/Degradation) of ArgArgLys (reversible)
   2 arginine + lysine => 2 H2O + Arginyl-Arginyl-Lysine  (cytosol)

48. Metabolism (Formation/Degradation) of ArgArgLys
   2 H2O + Arginyl-Arginyl-Lysine => 2 arginine + lysine  (cytosol)

49. Metabolism (Formation/Degradation) of ArgArgMet (reversible)
   2 arginine + methionine => 2 H2O + Arginyl-Arginyl-Metheonine  (cytosol)

50. Metabolism (Formation/Degradation) of ArgArgMet
   2 H2O + Arginyl-Arginyl-Metheonine => 2 arginine + methionine  (cytosol)

51. Metabolism (Formation/Degradation) of ArgCysGly (reversible)
   arginine + cysteine + glycine => 2 H2O + Arginyl-Cystinyl-Glycine  (cytosol)

52. Metabolism (Formation/Degradation) of ArgCysGly
   2 H2O + Arginyl-Cystinyl-Glycine => arginine + cysteine + glycine  (cytosol)

53. Metabolism (Formation/Degradation) of ArgCysSer (reversible)
   arginine + cysteine + serine => 2 H2O + Arginyl-Cystinyl-Serine  (cytosol)

54. Metabolism (Formation/Degradation) of ArgCysSer
   2 H2O + Arginyl-Cystinyl-Serine => arginine + cysteine + serine  (cytosol)

55. Metabolism (Formation/Degradation) of ArgGluGlu (reversible)
   arginine + 2 glutamate => 2 H2O + Arginyl-Glutamyl-Glutamate  (cytosol)

56. Metabolism (Formation/Degradation) of ArgGluGlu
   2 H2O + Arginyl-Glutamyl-Glutamate => arginine + 2 glutamate  (cytosol)

57. Metabolism (Formation/Degradation) of ArgGluPro (reversible)
   arginine + glutamate + proline => 2 H2O + Arginyl-Glutamyl-Proline  (cytosol)

58. Metabolism (Formation/Degradation) of ArgGluPro
   2 H2O + Arginyl-Glutamyl-Proline => arginine + glutamate + proline  (cytosol)

59. Metabolism (Formation/Degradation) of ArgHisThr (reversible)
   arginine + histidine + threonine => 2 H2O + Arginyl-Histidyl-Threonine  (cytosol)

60. Metabolism (Formation/Degradation) of ArgHisThr
   2 H2O + Arginyl-Histidyl-Threonine => arginine + histidine + threonine  (cytosol)

61. Metabolism (Formation/Degradation) of ArgLysAsp (reversible)
   arginine + aspartate + lysine => 2 H2O + Arginyl-Lysyl-Aspartate  (cytosol)

62. Metabolism (Formation/Degradation) of ArgLysAsp
   2 H2O + Arginyl-Lysyl-Aspartate => arginine + aspartate + lysine  (cytosol)

63. Metabolism (Formation/Degradation) of ArgPheArg (reversible)
   2 arginine + phenylalanine => 2 H2O + Arginyl-Phenylalanine-Arginine  (cytosol)

64. Metabolism (Formation/Degradation) of ArgPheArg
   2 H2O + Arginyl-Phenylalanine-Arginine => 2 arginine + phenylalanine  (cytosol)

65. Metabolism (Formation/Degradation) of ArgProMet (reversible)
   arginine + methionine + proline => 2 H2O + Arginyl-Prolyl-Methionine  (cytosol)

66. Metabolism (Formation/Degradation) of ArgProMet
   2 H2O + Arginyl-Prolyl-Methionine => arginine + methionine + proline  (cytosol)

67. Metabolism (Formation/Degradation) of ArgProThr (reversible)
   arginine + proline + threonine => 2 H2O + Arginyl-Prolyl-Threonine  (cytosol)

68. Metabolism (Formation/Degradation) of ArgProThr
   2 H2O + Arginyl-Prolyl-Threonine => arginine + proline + threonine  (cytosol)

69. Metabolism (Formation/Degradation) of ArgSerSer (reversible)
   arginine + 2 serine => 2 H2O + Arginyl-Seryl-Serine  (cytosol)

70. Metabolism (Formation/Degradation) of ArgSerSer
   2 H2O + Arginyl-Seryl-Serine => arginine + 2 serine  (cytosol)

71. Metabolism (Formation/Degradation) of ArgtyrVal (reversible)
   arginine + tyrosine + valine => 2 H2O + Argtyrval  (cytosol)

72. Metabolism (Formation/Degradation) of ArgtyrVal
   2 H2O + Argtyrval => arginine + tyrosine + valine  (cytosol)

73. Metabolism (Formation/Degradation) of ArgValCys (reversible)
   arginine + cysteine + valine => 2 H2O + Arginyl-Valyl-Cysteine  (cytosol)

74. Metabolism (Formation/Degradation) of ArgValCys
   2 H2O + Arginyl-Valyl-Cysteine => arginine + cysteine + valine  (cytosol)

75. Metabolism (Formation/Degradation) of ArgValTrp (reversible)
   arginine + tryptophan + valine => 2 H2O + Arginyl-Valyl-Tryptophan  (cytosol)

76. Metabolism (Formation/Degradation) of ArgValTrp
   2 H2O + Arginyl-Valyl-Tryptophan => arginine + tryptophan + valine  (cytosol)

77. Metabolism (Formation/Degradation) of AsnAsnArg (reversible)
   arginine + 2 asparagine => 2 H2O + Asparaginyl-Asparaginyl-Arginine  (cytosol)

78. Metabolism (Formation/Degradation) of AsnAsnArg
   2 H2O + Asparaginyl-Asparaginyl-Arginine => arginine + 2 asparagine  (cytosol)

79. Metabolism (Formation/Degradation) of GluArgLeu (reversible)
   arginine + glutamate + leucine => 2 H2O + Glutaminyl-Arginyl-Leucine  (cytosol)

80. Metabolism (Formation/Degradation) of GluArgLeu
   2 H2O + Glutaminyl-Arginyl-Leucine => arginine + glutamate + leucine  (cytosol)

81. Metabolism (Formation/Degradation) of HisArgCys (reversible)
   arginine + cysteine + histidine => 2 H2O + Histidyl-Arginyl-Cysteine  (cytosol)

82. Metabolism (Formation/Degradation) of HisArgCys
   2 H2O + Histidyl-Arginyl-Cysteine => arginine + cysteine + histidine  (cytosol)

83. Metabolism (Formation/Degradation) of HisArgSer (reversible)
   arginine + histidine + serine => 2 H2O + Histidyl-Arginyl-Serine  (cytosol)

84. Metabolism (Formation/Degradation) of HisArgSer
   2 H2O + Histidyl-Arginyl-Serine => arginine + histidine + serine  (cytosol)

85. Metabolism (Formation/Degradation) of HisPheArg (reversible)
   arginine + histidine + phenylalanine => 2 H2O + Histidyl-Phenylalanyl-Arginine  (cytosol)

86. Metabolism (Formation/Degradation) of HisPheArg
   2 H2O + Histidyl-Phenylalanyl-Arginine => arginine + histidine + phenylalanine  (cytosol)

87. Metabolism (Formation/Degradation) of IleArgIle (reversible)
   arginine + 2 isoleucine => 2 H2O + Isoleucyl-Arginyl-Isoleucine  (cytosol)

88. Metabolism (Formation/Degradation) of IleArgIle
   2 H2O + Isoleucyl-Arginyl-Isoleucine => arginine + 2 isoleucine  (cytosol)

89. Metabolism (Formation/Degradation) of IleGlyArg (reversible)
   arginine + glycine + isoleucine => 2 H2O + Isolecyl-Glycyl-Arginine  (cytosol)

90. Metabolism (Formation/Degradation) of IleGlyArg
   2 H2O + Isolecyl-Glycyl-Arginine => arginine + glycine + isoleucine  (cytosol)

91. Metabolism (Formation/Degradation) of IleSerArg (reversible)
   arginine + isoleucine + serine => 2 H2O + Isolecyl-Seryl-Arginine  (cytosol)

92. Metabolism (Formation/Degradation) of IleSerArg
   2 H2O + Isolecyl-Seryl-Arginine => arginine + isoleucine + serine  (cytosol)

93. Metabolism (Formation/Degradation) of LeuProArg (reversible)
   arginine + leucine + proline => 2 H2O + Leucyl-Prolyl-Arginine  (cytosol)

94. Metabolism (Formation/Degradation) of LeuProArg
   2 H2O + Leucyl-Prolyl-Arginine => arginine + leucine + proline  (cytosol)

95. Metabolism (Formation/Degradation) of LeuTrpArg (reversible)
   arginine + leucine + tryptophan => 2 H2O + Leucyl-Tryptophanyl-Arginine  (cytosol)

96. Metabolism (Formation/Degradation) of LeuTrpArg
   2 H2O + Leucyl-Tryptophanyl-Arginine => arginine + leucine + tryptophan  (cytosol)

97. Metabolism (Formation/Degradation) of LysArgLeu (reversible)
   arginine + leucine + lysine => H+ + 2 H2O + Lysyl-Arginyl-Leucine  (cytosol)

98. Metabolism (Formation/Degradation) of LysArgLeu
   H+ + 2 H2O + Lysyl-Arginyl-Leucine => arginine + leucine + lysine  (cytosol)

99. Metabolism (Formation/Degradation) of LysTrpArg (reversible)
   arginine + lysine + tryptophan => 2 H2O + Lysyl-Tryptophanyl-Arginine  (cytosol)

100. Metabolism (Formation/Degradation) of LysTrpArg
   2 H2O + Lysyl-Tryptophanyl-Arginine => arginine + lysine + tryptophan  (cytosol)

101. Metabolism (Formation/Degradation) of MetArgLeu (reversible)
   arginine + leucine + methionine => 2 H2O + Methionyl-Arginyl-Leucine  (cytosol)

102. Metabolism (Formation/Degradation) of MetArgLeu
   2 H2O + Methionyl-Arginyl-Leucine => arginine + leucine + methionine  (cytosol)

103. Metabolism (Formation/Degradation) of MetGlyArg (reversible)
   arginine + glycine + methionine => 2 H2O + Methionyl-Glycyl-Arginine  (cytosol)

104. Metabolism (Formation/Degradation) of MetGlyArg
   2 H2O + Methionyl-Glycyl-Arginine => arginine + glycine + methionine  (cytosol)

105. Metabolism (Formation/Degradation) of MetPheArg (reversible)
   arginine + methionine + phenylalanine => 2 H2O + Methionyl-Phenylalanyl-Arginine  (cytosol)

106. Metabolism (Formation/Degradation) of MetPheArg
   2 H2O + Methionyl-Phenylalanyl-Arginine => arginine + methionine + phenylalanine  (cytosol)

107. Metabolism (Formation/Degradation) of PheProArg (reversible)
   arginine + phenylalanine + proline => 2 H2O + Phenylalanyl-Prolyl-Arginine  (cytosol)

108. Metabolism (Formation/Degradation) of PheProArg
   2 H2O + Phenylalanyl-Prolyl-Arginine => arginine + phenylalanine + proline  (cytosol)

109. Metabolism (Formation/Degradation) of ProArgAsp (reversible)
   arginine + aspartate + proline => 2 H2O + Prolyl-Arginyl-Aspartate  (cytosol)

110. Metabolism (Formation/Degradation) of ProArgAsp
   2 H2O + Prolyl-Arginyl-Aspartate => arginine + aspartate + proline  (cytosol)

111. Metabolism (Formation/Degradation) of ProArgCys (reversible)
   arginine + cysteine + proline => 2 H2O + Prolyl-Arginyl-Cysteine  (cytosol)

112. Metabolism (Formation/Degradation) of ProArgCys
   2 H2O + Prolyl-Arginyl-Cysteine => arginine + cysteine + proline  (cytosol)

113. Metabolism (Formation/Degradation) of ProLeuArg (reversible)
   arginine + leucine + proline => 2 H2O + Prolyl-Leucyl-Arginine  (cytosol)

114. Metabolism (Formation/Degradation) of ProLeuArg
   2 H2O + Prolyl-Leucyl-Arginine => arginine + leucine + proline  (cytosol)

115. Metabolism (Formation/Degradation) of ProProArg (reversible)
   arginine + 2 proline => 2 H2O + Prolyl-Prolyl-Arginine  (cytosol)

116. Metabolism (Formation/Degradation) of ProProArg
   2 H2O + Prolyl-Prolyl-Arginine => arginine + 2 proline  (cytosol)

117. Metabolism (Formation/Degradation) of SerArgTrp (reversible)
   arginine + serine + tryptophan => 2 H2O + Seryl-Arginyl-Tryptophan  (cytosol)

118. Metabolism (Formation/Degradation) of SerArgTrp
   2 H2O + Seryl-Arginyl-Tryptophan => arginine + serine + tryptophan  (cytosol)

119. Metabolism (Formation/Degradation) of SerCysArg (reversible)
   arginine + cysteine + serine => 2 H2O + Seryl-Cysteinyl-Arginine  (cytosol)

120. Metabolism (Formation/Degradation) of SerCysArg
   2 H2O + Seryl-Cysteinyl-Arginine => arginine + cysteine + serine  (cytosol)

121. Metabolism (Formation/Degradation) of ThrArgtyr (reversible)
   arginine + threonine + tyrosine => 2 H2O + Threonyl-Arginyl-Tyrosine  (cytosol)

122. Metabolism (Formation/Degradation) of ThrArgtyr
   2 H2O + Threonyl-Arginyl-Tyrosine => arginine + threonine + tyrosine  (cytosol)

123. Metabolism (Formation/Degradation) of ThrIleArg (reversible)
   arginine + isoleucine + threonine => 2 H2O + Threonyl-Isoleucyl-Arginine  (cytosol)

124. Metabolism (Formation/Degradation) of ThrIleArg
   2 H2O + Threonyl-Isoleucyl-Arginine => arginine + isoleucine + threonine  (cytosol)

125. Metabolism (Formation/Degradation) of ThrMetArg (reversible)
   arginine + methionine + threonine => 2 H2O + Threonyl-Methionyl-Arginine  (cytosol)

126. Metabolism (Formation/Degradation) of ThrMetArg
   2 H2O + Threonyl-Methionyl-Arginine => arginine + methionine + threonine  (cytosol)

127. Metabolism (Formation/Degradation) of ThrPheArg (reversible)
   arginine + phenylalanine + threonine => 2 H2O + Threonyl-Phenylalanyl-Arginine  (cytosol)

128. Metabolism (Formation/Degradation) of ThrPheArg
   2 H2O + Threonyl-Phenylalanyl-Arginine => arginine + phenylalanine + threonine  (cytosol)

129. Metabolism (Formation/Degradation) of ThrSerArg (reversible)
   arginine + serine + threonine => 2 H2O + Threonyl-Seryl-Arginine  (cytosol)

130. Metabolism (Formation/Degradation) of ThrSerArg
   2 H2O + Threonyl-Seryl-Arginine => arginine + serine + threonine  (cytosol)

131. Metabolism (Formation/Degradation) of ThrThrArg (reversible)
   arginine + 2 threonine => 2 H2O + Threonyl-Threonyl-Arginine  (cytosol)

132. Metabolism (Formation/Degradation) of ThrThrArg
   2 H2O + Threonyl-Threonyl-Arginine => arginine + 2 threonine  (cytosol)

133. Metabolism (Formation/Degradation) of TrpMetArg (reversible)
   arginine + methionine + tryptophan => 2 H2O + Tryptophanyl-Methionyl-Arginine  (cytosol)

134. Metabolism (Formation/Degradation) of TrpMetArg
   2 H2O + Tryptophanyl-Methionyl-Arginine => arginine + methionine + tryptophan  (cytosol)

135. Metabolism (Formation/Degradation) of TyrArgGlu (reversible)
   arginine + glutamate + tyrosine => 2 H2O + Tyrosyl-Arginyl-Glutamate  (cytosol)

136. Metabolism (Formation/Degradation) of TyrArgGlu
   2 H2O + Tyrosyl-Arginyl-Glutamate => arginine + glutamate + tyrosine  (cytosol)

137. Metabolism (Formation/Degradation) of TyrArgSer (reversible)
   arginine + serine + tyrosine => 2 H2O + Tyrosyl-Arginyl-Serine  (cytosol)

138. Metabolism (Formation/Degradation) of TyrArgSer
   2 H2O + Tyrosyl-Arginyl-Serine => arginine + serine + tyrosine  (cytosol)

139. Metabolism (Formation/Degradation) of TyrAspArg (reversible)
   arginine + aspartate + tyrosine => 2 H2O + Tyrosyl-Aspartyl-Arginine  (cytosol)

140. Metabolism (Formation/Degradation) of TyrAspArg
   2 H2O + Tyrosyl-Aspartyl-Arginine => arginine + aspartate + tyrosine  (cytosol)

141. Metabolism (Formation/Degradation) of TyrLeuArg (reversible)
   arginine + leucine + tyrosine => 2 H2O + Tyrosyl-Leucyl-Arginine  (cytosol)

142. Metabolism (Formation/Degradation) of TyrLeuArg
   2 H2O + Tyrosyl-Leucyl-Arginine => arginine + leucine + tyrosine  (cytosol)

143. Metabolism (Formation/Degradation) of ValArgGly (reversible)
   arginine + glycine + valine => 2 H2O + Valyl-Arginyl-Glycine  (cytosol)

144. Metabolism (Formation/Degradation) of ValArgGly
   2 H2O + Valyl-Arginyl-Glycine => arginine + glycine + valine  (cytosol)

145. Metabolism (Formation/Degradation) of ValPheArg (reversible)
   arginine + phenylalanine + valine => 2 H2O + Valyl-Phenylalanyl-Arginine  (cytosol)

146. Metabolism (Formation/Degradation) of ValPheArg
   2 H2O + Valyl-Phenylalanyl-Arginine => arginine + phenylalanine + valine  (cytosol)

147. Metabolism (Formation/Degradation) of ValSerArg (reversible)
   arginine + serine + valine => 2 H2O + Valyl-Seryl-Arginine  (cytosol)

148. Metabolism (Formation/Degradation) of ValSerArg
   2 H2O + Valyl-Seryl-Arginine => arginine + serine + valine  (cytosol)

149. Metabolism (Formation/Degradation) of CysSerMet (reversible)
   cysteine + methionine + serine => 2 H2O + Cystyl-Seryl-Methionine  (cytosol)

150. Metabolism (Formation/Degradation) of CysSerMet
   2 H2O + Cystyl-Seryl-Methionine => cysteine + methionine + serine  (cytosol)

151. Metabolism (Formation/Degradation) of AsnCysCys (reversible)
   asparagine + 2 cysteine => 2 H2O + Asparaginyl-Cysteinyl-Cysteine  (cytosol)

152. Metabolism (Formation/Degradation) of AsnCysCys
   2 H2O + Asparaginyl-Cysteinyl-Cysteine => asparagine + 2 cysteine  (cytosol)

153. Metabolism (Formation/Degradation) of AsnMetPro (reversible)
   asparagine + methionine + proline => 2 H2O + Asparaginyl-Methionyl-Proline  (cytosol)

154. Metabolism (Formation/Degradation) of AsnMetPro
   2 H2O + Asparaginyl-Methionyl-Proline => asparagine + methionine + proline  (cytosol)

155. Metabolism (Formation/Degradation) of AsnPheAsp (reversible)
   asparagine + aspartate + phenylalanine => 2 H2O + Asparaginyl-Phenylalanyl-Aspartate  (cytosol)

156. Metabolism (Formation/Degradation) of AsnPheAsp
   2 H2O + Asparaginyl-Phenylalanyl-Aspartate => asparagine + aspartate + phenylalanine  (cytosol)

157. Metabolism (Formation/Degradation) of AsnPheCys (reversible)
   asparagine + cysteine + phenylalanine => 2 H2O + Asparaginyl-Phenylalanyl-Cysteine  (cytosol)

158. Metabolism (Formation/Degradation) of AsnPheCys
   2 H2O + Asparaginyl-Phenylalanyl-Cysteine => asparagine + cysteine + phenylalanine  (cytosol)

159. Metabolism (Formation/Degradation) of AsntyrGly (reversible)
   asparagine + glycine + tyrosine => 2 H2O + Asparaginyl-Tyrosyl-Glycine  (cytosol)

160. Metabolism (Formation/Degradation) of AsntyrGly
   2 H2O + Asparaginyl-Tyrosyl-Glycine => asparagine + glycine + tyrosine  (cytosol)

161. Metabolism (Formation/Degradation) of AsntyrPhe (reversible)
   asparagine + phenylalanine + tyrosine => 2 H2O + Asparaginyl-Tyrosyl-Phenylalanine  (cytosol)

162. Metabolism (Formation/Degradation) of AsntyrPhe
   2 H2O + Asparaginyl-Tyrosyl-Phenylalanine => asparagine + phenylalanine + tyrosine  (cytosol)

163. Metabolism (Formation/Degradation) of AsntyrThr (reversible)
   asparagine + threonine + tyrosine => 2 H2O + Asparaginyl-Tyrosyl-Threonine  (cytosol)

164. Metabolism (Formation/Degradation) of AsntyrThr
   2 H2O + Asparaginyl-Tyrosyl-Threonine => asparagine + threonine + tyrosine  (cytosol)

165. Metabolism (Formation/Degradation) of AspAsnGlu (reversible)
   asparagine + aspartate + glutamate => 2 H2O + Aspartyl-Asparaginyl-Glutamate  (cytosol)

166. Metabolism (Formation/Degradation) of AspAsnGlu
   2 H2O + Aspartyl-Asparaginyl-Glutamate => asparagine + aspartate + glutamate  (cytosol)

167. Metabolism (Formation/Degradation) of AspValAsn (reversible)
   asparagine + aspartate + valine => 2 H2O + Aspartyl-Valyl-Asparagine  (cytosol)

168. Metabolism (Formation/Degradation) of AspValAsn
   2 H2O + Aspartyl-Valyl-Asparagine => asparagine + aspartate + valine  (cytosol)

169. Metabolism (Formation/Degradation) of CysAsnMet (reversible)
   asparagine + cysteine + methionine => 2 H2O + Cystyl-Asparaginyl-Methionine  (cytosol)

170. Metabolism (Formation/Degradation) of CysAsnMet
   2 H2O + Cystyl-Asparaginyl-Methionine => asparagine + cysteine + methionine  (cytosol)

171. Metabolism (Formation/Degradation) of CystyrAsn (reversible)
   asparagine + cysteine + tyrosine => 2 H2O + Cystyl-Tyrosyl-Asparagine  (cytosol)

172. Metabolism (Formation/Degradation) of CystyrAsn
   2 H2O + Cystyl-Tyrosyl-Asparagine => asparagine + cysteine + tyrosine  (cytosol)

173. Metabolism (Formation/Degradation) of GlnAsnGln (reversible)
   asparagine + 2 glutamine => 2 H2O + Glutaminyl-Asparaginyl-Glutamine  (cytosol)

174. Metabolism (Formation/Degradation) of GlnAsnGln
   2 H2O + Glutaminyl-Asparaginyl-Glutamine => asparagine + 2 glutamine  (cytosol)

175. Metabolism (Formation/Degradation) of GluAsnLeu (reversible)
   asparagine + glutamate + leucine => 2 H2O + Glutaminyl-Asparaginyl-Leucine  (cytosol)

176. Metabolism (Formation/Degradation) of GluAsnLeu
   2 H2O + Glutaminyl-Asparaginyl-Leucine => asparagine + glutamate + leucine  (cytosol)

177. Metabolism (Formation/Degradation) of GlyHisAsn (reversible)
   asparagine + glycine + histidine => 2 H2O + Glycyl-Histidyl-Asparagine  (cytosol)

178. Metabolism (Formation/Degradation) of GlyHisAsn
   2 H2O + Glycyl-Histidyl-Asparagine => asparagine + glycine + histidine  (cytosol)

179. Metabolism (Formation/Degradation) of IleAsnHis (reversible)
   asparagine + histidine + isoleucine => 2 H2O + Isoleucyl-Asparaginyl-Histidine  (cytosol)

180. Metabolism (Formation/Degradation) of IleAsnHis
   2 H2O + Isoleucyl-Asparaginyl-Histidine => asparagine + histidine + isoleucine  (cytosol)

181. Metabolism (Formation/Degradation) of LeuAsnAsp (reversible)
   asparagine + aspartate + leucine => 2 H2O + Leucyl-Asparaginyl-Aspartate  (cytosol)

182. Metabolism (Formation/Degradation) of LeuAsnAsp
   2 H2O + Leucyl-Asparaginyl-Aspartate => asparagine + aspartate + leucine  (cytosol)

183. Metabolism (Formation/Degradation) of MetAsntyr (reversible)
   asparagine + methionine + tyrosine => 2 H2O + Methionyl-Asparaginyl-Tyrosine  (cytosol)

184. Metabolism (Formation/Degradation) of MetAsntyr
   2 H2O + Methionyl-Asparaginyl-Tyrosine => asparagine + methionine + tyrosine  (cytosol)

185. Metabolism (Formation/Degradation) of PheAsnMet (reversible)
   asparagine + methionine + phenylalanine => 2 H2O + Phenylalanyl-Asparaginyl-Methionine  (cytosol)

186. Metabolism (Formation/Degradation) of PheAsnMet
   2 H2O + Phenylalanyl-Asparaginyl-Methionine => asparagine + methionine + phenylalanine  (cytosol)

187. Metabolism (Formation/Degradation) of PhePheAsn (reversible)
   asparagine + 2 phenylalanine => 2 H2O + Phenylalanyl-Phenylalaninyl-Asparagine  (cytosol)

188. Metabolism (Formation/Degradation) of PhePheAsn
   2 H2O + Phenylalanyl-Phenylalaninyl-Asparagine => asparagine + 2 phenylalanine  (cytosol)

189. Metabolism (Formation/Degradation) of ProAsnCys (reversible)
   asparagine + cysteine + proline => 2 H2O + Prolyl-Asparaginyl-Cysteine  (cytosol)

190. Metabolism (Formation/Degradation) of ProAsnCys
   2 H2O + Prolyl-Asparaginyl-Cysteine => asparagine + cysteine + proline  (cytosol)

191. Metabolism (Formation/Degradation) of ThrAsntyr (reversible)
   asparagine + threonine + tyrosine => 2 H2O + Threonyl-Asparaginyl-Tyrosine  (cytosol)

192. Metabolism (Formation/Degradation) of ThrAsntyr
   2 H2O + Threonyl-Asparaginyl-Tyrosine => asparagine + threonine + tyrosine  (cytosol)

193. Metabolism (Formation/Degradation) of ValHisAsn (reversible)
   asparagine + histidine + valine => 2 H2O + Valyl-Histidyl-Asparagine  (cytosol)

194. Metabolism (Formation/Degradation) of ValHisAsn
   2 H2O + Valyl-Histidyl-Asparagine => asparagine + histidine + valine  (cytosol)

195. Metabolism (Formation/Degradation) of AspHisCys (reversible)
   aspartate + cysteine + histidine => 2 H2O + Aspartyl-Histidyl-Cysteine  (cytosol)

196. Metabolism (Formation/Degradation) of AspHisCys
   2 H2O + Aspartyl-Histidyl-Cysteine => aspartate + cysteine + histidine  (cytosol)

197. Metabolism (Formation/Degradation) of AspGlu (reversible)
   aspartate + glutamate => H2O + Aspartyl-Glutamate  (cytosol)

198. Metabolism (Formation/Degradation) of AspGlu
   H2O + Aspartyl-Glutamate => aspartate + glutamate  (cytosol)

199. Metabolism (Formation/Degradation) of AspGluPro (reversible)
   aspartate + glutamate + proline => 2 H2O + Aspartyl-Glutamyl-Proline  (cytosol)

200. Metabolism (Formation/Degradation) of AspGluPro
   2 H2O + Aspartyl-Glutamyl-Proline => aspartate + glutamate + proline  (cytosol)

201. Metabolism (Formation/Degradation) of AspGluTrp (reversible)
   aspartate + glutamate + tryptophan => 2 H2O + Aspartyl-Glutamyl-Tryptophan  (cytosol)

202. Metabolism (Formation/Degradation) of AspGluTrp
   2 H2O + Aspartyl-Glutamyl-Tryptophan => aspartate + glutamate + tryptophan  (cytosol)

203. Metabolism (Formation/Degradation) of AspHisPro (reversible)
   aspartate + histidine + proline => 2 H2O + Aspartyl-Histidyl-Proline  (cytosol)

204. Metabolism (Formation/Degradation) of AspHisPro
   2 H2O + Aspartyl-Histidyl-Proline => aspartate + histidine + proline  (cytosol)

205. Metabolism (Formation/Degradation) of AspLysGlu (reversible)
   aspartate + glutamate + lysine => 2 H2O + Aspartyl-Lysyl-Glutamate  (cytosol)

206. Metabolism (Formation/Degradation) of AspLysGlu
   2 H2O + Aspartyl-Lysyl-Glutamate => aspartate + glutamate + lysine  (cytosol)

207. Metabolism (Formation/Degradation) of AspLysHis (reversible)
   aspartate + histidine + lysine => 2 H2O + Aspartyl-Lysyl-Histidine  (cytosol)

208. Metabolism (Formation/Degradation) of AspLysHis
   2 H2O + Aspartyl-Lysyl-Histidine => aspartate + histidine + lysine  (cytosol)

209. Metabolism (Formation/Degradation) of AspMetAsp (reversible)
   2 aspartate + methionine => 2 H2O + Aspartyl-Methionyl-Aspartate  (cytosol)

210. Metabolism (Formation/Degradation) of AspMetAsp
   2 H2O + Aspartyl-Methionyl-Aspartate => 2 aspartate + methionine  (cytosol)

211. Metabolism (Formation/Degradation) of AspProLys (reversible)
   aspartate + lysine + proline => 2 H2O + Aspartyl-Prolyl-Lysine  (cytosol)

212. Metabolism (Formation/Degradation) of AspProLys
   2 H2O + Aspartyl-Prolyl-Lysine => aspartate + lysine + proline  (cytosol)

213. Metabolism (Formation/Degradation) of CysAspPhe (reversible)
   aspartate + cysteine + phenylalanine => 2 H2O + Cystyl-Aspartyl-Phenylalanine  (cytosol)

214. Metabolism (Formation/Degradation) of CysAspPhe
   2 H2O + Cystyl-Aspartyl-Phenylalanine => aspartate + cysteine + phenylalanine  (cytosol)

215. Metabolism (Formation/Degradation) of HisAsp (reversible)
   aspartate + histidine => H2O + Histidyl-Aspartate  (cytosol)

216. Metabolism (Formation/Degradation) of HisAsp
   H2O + Histidyl-Aspartate => aspartate + histidine  (cytosol)

217. Metabolism (Formation/Degradation) of IleAsp (reversible)
   aspartate + isoleucine => H2O + Isolecyl-Aspartate  (cytosol)

218. Metabolism (Formation/Degradation) of IleAsp
   H2O + Isolecyl-Aspartate => aspartate + isoleucine  (cytosol)

219. Metabolism (Formation/Degradation) of LeuAspLys (reversible)
   aspartate + leucine + lysine => 2 H2O + Leucyl-Aspartyl-Lysine  (cytosol)

220. Metabolism (Formation/Degradation) of LeuAspLys
   2 H2O + Leucyl-Aspartyl-Lysine => aspartate + leucine + lysine  (cytosol)

221. Metabolism (Formation/Degradation) of PheAsp (reversible)
   aspartate + phenylalanine => H2O + Phenylalanyl-Aspartate  (cytosol)

222. Metabolism (Formation/Degradation) of PheAsp
   H2O + Phenylalanyl-Aspartate => aspartate + phenylalanine  (cytosol)

223. Metabolism (Formation/Degradation) of PheLeuAsp (reversible)
   aspartate + leucine + phenylalanine => 2 H2O + Phenylalanyl-Leucyl-Aspartate  (cytosol)

224. Metabolism (Formation/Degradation) of PheLeuAsp
   2 H2O + Phenylalanyl-Leucyl-Aspartate => aspartate + leucine + phenylalanine  (cytosol)

225. Metabolism (Formation/Degradation) of TrpAspAsp (reversible)
   2 aspartate + tryptophan => 2 H2O + Tryptophanyl-Aspartyl-Aspartate  (cytosol)

226. Metabolism (Formation/Degradation) of TrpAspAsp
   2 H2O + Tryptophanyl-Aspartyl-Aspartate => 2 aspartate + tryptophan  (cytosol)

227. Metabolism (Formation/Degradation) of TrpValAsp (reversible)
   aspartate + tryptophan + valine => 2 H2O + Tryptophanyl-Valyl-Aspartate  (cytosol)

228. Metabolism (Formation/Degradation) of TrpValAsp
   2 H2O + Tryptophanyl-Valyl-Aspartate => aspartate + tryptophan + valine  (cytosol)

229. Metabolism (Formation/Degradation) of TrpGlyAsp (reversible)
   aspartate + glycine + tryptophan => 2 H2O + Tryptophanyl-Glycyl-Aspartate  (cytosol)

230. Metabolism (Formation/Degradation) of TrpGlyAsp
   2 H2O + Tryptophanyl-Glycyl-Aspartate => aspartate + glycine + tryptophan  (cytosol)

231. Metabolism (Formation/Degradation) of GlyHisLys (reversible)
   glycine + histidine + lysine => 2 H2O + Glycyl-Histidyl-Lysine  (cytosol)

232. Metabolism (Formation/Degradation) of GlyHisLys
   2 H2O + Glycyl-Histidyl-Lysine => glycine + histidine + lysine  (cytosol)

233. Metabolism (Formation/Degradation) of GlyLysCys (reversible)
   cysteine + glycine + lysine => 2 H2O + Glycyl-Lysyl-Cysteine  (cytosol)

234. Metabolism (Formation/Degradation) of GlyLysCys
   2 H2O + Glycyl-Lysyl-Cysteine => cysteine + glycine + lysine  (cytosol)

235. Metabolism (Formation/Degradation) of CysCys (reversible)
   2 cysteine => H2O + Cystyl-Cysteine  (cytosol)

236. Metabolism (Formation/Degradation) of CysCys
   H2O + Cystyl-Cysteine => 2 cysteine  (cytosol)

237. Metabolism (Formation/Degradation) of CysGlnMet (reversible)
   cysteine + glutamine + methionine => 2 H2O + Cystyl-Glutaminyl-Methionine  (cytosol)

238. Metabolism (Formation/Degradation) of CysGlnMet
   2 H2O + Cystyl-Glutaminyl-Methionine => cysteine + glutamine + methionine  (cytosol)

239. Metabolism (Formation/Degradation) of CysGluHis (reversible)
   cysteine + glutamate + histidine => 2 H2O + Cystyl-Glutamyl-Histidine  (cytosol)

240. Metabolism (Formation/Degradation) of CysGluHis
   2 H2O + Cystyl-Glutamyl-Histidine => cysteine + glutamate + histidine  (cytosol)

241. Metabolism (Formation/Degradation) of CysGluTrp (reversible)
   cysteine + glutamate + tryptophan => 2 H2O + Cystyl-Glutamyl-Tryptophan  (cytosol)

Subsystem: Peptide metabolism